Porphyrin and chlorophyll metabolism in Firmicutes bacterium CAG:170 (metagenomic species pangenome msp_0361)
Subsystem of Gut microbiome atlas model msp_0361, a genome-scale metabolic model of Firmicutes bacterium CAG:170 (metagenomic species pangenome msp_0361). It holds 18 reactions.
The model file names no subsystems; reactions are grouped by the subsystem or pathway that their identifiers have in BiGG, VMH, KEGG or MetaCyc, so a group may be only a fragment of its pathway.

1. 5-Aminolevulinate hydro-lyase(adding 5-aminolevulinate and (rxn00029), EC 4.2.1.24
   2 5-Aminolevulinate => 2 H2O + H+ + Porphobilinogen  (cytosol)

2. Porphobilinogen ammonia-lyase (polymerizing) (rxn00060), EC 2.5.1.61, 4.3.1.8
   H2O + 4 Porphobilinogen => 4 NH3 + Hydroxymethylbilane  (cytosol)

3. Hydroxymethylbilane hydro-lyase(cyclizing) (rxn02264), EC 4.2.1.75
   Hydroxymethylbilane <=> H2O + UroporphyrinogenIII  (cytosol)

4. Protoporphyrin ferro-lyase (rxn00224), EC 4.99.1.1
   Protoporphyrin + Fe2+ => Heme + 2 H+  (cytosol)

5. (S)-4-Amino-5-oxopentanoate 4,5-aminomutase (rxn01629), EC 5.4.3.8
   5-Aminolevulinate <=> L-Glutamate1-semialdehyde  (cytosol)

6. L-glutamate-semialdehyde: NADP+ (rxn06591), EC 1.2.1.70
   NADPH + H+ + L-Glutamyl-tRNA-Glu <=> NADP + L-Glutamate1-semialdehyde + tRNA-Glu  (cytosol)

7. L-Glutamate:tRNA(Glu) ligase (AMP-forming) (rxn06937), EC 6.1.1.17, 6.1.1.24
   ATP + L-Glutamate + H+ + tRNA-Glu => PPi + AMP + L-Glutamyl-tRNA-Glu  (cytosol)

8. Nicotinate-nucleotide:dimethylbenzimidazole (rxn02897), EC 2.4.2.21
   Nicotinate ribonucleotide + Dimethylbenzimidazole <=> H+ + Niacin + alpha-Ribazole 5'-phosphate  (cytosol)

9. alpha-ribazole 5-phosphate phosphatase (rxn03150), EC 3.1.3.73
   H2O + alpha-Ribazole 5'-phosphate => Phosphate + H+ + alpha-Ribazole  (cytosol)

10. Adenosylcobalamin 5'-phosphate synthase (rxn03538), EC 2.7.8.26
   alpha-Ribazole + Adenosylcobinamide-GDP <=> GMP + Calomide  (cytosol)

11. Adenosyl cobinamide kinase (rxn03536), EC 2.7.1.156
   ADP + H+ + Adenosyl cobinamide phosphate => ATP + Adenosyl cobinamide  (cytosol)

12. Adenosyl cobinamide phosphate guanyltransferase (rxn03537), EC 2.7.7.62
   GTP + H+ + Adenosyl cobinamide phosphate <=> PPi + Adenosylcobinamide-GDP  (cytosol)

13. sirohydrochlorin cobalt-lyase (rxn04045), EC 4.99.1.3
   Cobalt-precorrin 2 => 2 H+ + Co2+ + Sirohydrochlorin  (cytosol)

14. rxn04413, EC 2.7.1.156
   GDP + H+ + Adenosyl cobinamide phosphate => GTP + Adenosyl cobinamide  (cytosol)

15. coproporphyrinogen-III:S-adenosyl-L-methionine (rxn04704), EC 1.3.99.22
   2 S-Adenosyl-L-methionine + CoproporphyrinogenIII <=> 2 CO2 + 2 L-Methionine + ProtoporphyrinogenIX + 2 5'-Deoxyadenosine  (cytosol)

16. rxn06887, EC 6.3.5.9
   2 H2O + 2 ATP + 2 L-Glutamine + Hydrogenobyrinate <=> 2 ADP + 2 Phosphate + 2 L-Glutamate + 2 H+ + Hydrogenobyrinate diamide  (cytosol)

17. rxn06979, EC 6.3.1.-
   2 H2O + 2 ATP + 2 L-Glutamine + Cobyrinate <=> 2 ADP + 2 Phosphate + 2 L-Glutamate + 2 H+ + Cob(II)yrinate diamide  (cytosol)

18. rxn07586, EC 3.7.1.12
   H+ + Acetaldehyde + Cobalt-precorrin 5B => H2O + Cobalt-precorrin 5  (cytosol)